RNA degradation - Cupriavidus sp. Agwp_2
KEGG pathway cupa03018
Organism: Cupriavidus sp. Agwp_2 (Prokaryotes > Bacteria > Betaproteobacteria > Cupriavidus)
Derived from the reference map by orthology, which does not show that the pathway is active here.
Class: Genetic Information Processing > Folding, sorting and degradation

Genes
- LPA45_15150: RNA pyrophosphohydrolase [K08311; EC 3.6.1.-]
- LPA45_11880: Rne/Rng family ribonuclease [K08300; EC 3.1.26.12]
- eno (LPA45_05470): (GenBank) phosphopyruvate hydratase [K01689; EC 4.2.1.11]
- pnp (LPA45_04735): (GenBank) polyribonucleotide nucleotidyltransferase [K00962; EC 2.7.7.8]
- LPA45_02515: DEAD/DEAH box helicase [K11927; EC 5.6.2.7]
- LPA45_12520: DEAD/DEAH box helicase [K11927; EC 5.6.2.7]
- rnr (LPA45_10770): (GenBank) ribonuclease R [K12573; EC 3.1.13.1]
- recQ (LPA45_16510): (GenBank) DNA helicase RecQ [K03654; EC 5.6.2.4]
- rho (LPA45_10995): (GenBank) transcription termination factor Rho [K03628]
- dnaK (LPA45_14325): (GenBank) molecular chaperone DnaK [K04043]
- groL (LPA45_03415): (GenBank) chaperonin GroEL [K04077; EC 5.6.1.7]
- hfq (LPA45_10820): (GenBank) RNA chaperone Hfq [K03666]
- ppk1 (LPA45_11255): (GenBank) polyphosphate kinase 1 [K00937; EC 2.7.4.1]
- ppk1 (LPA45_23040): (GenBank) polyphosphate kinase 1 [K00937; EC 2.7.4.1]
- ppk2 (LPA45_04490): (GenBank) polyphosphate kinase 2 [K22468; EC 2.7.4.34]
- ppk2 (LPA45_05580): (GenBank) polyphosphate kinase 2 [K22468; EC 2.7.4.34]
- ppk2 (LPA45_19275): (GenBank) polyphosphate kinase 2 [K22468; EC 2.7.4.34]
- ppk2 (LPA45_32175): (GenBank) polyphosphate kinase 2 [K22468; EC 2.7.4.34]
- pcnB (LPA45_14285): (GenBank) polynucleotide adenylyltransferase PcnB [K00970; EC 2.7.7.19]
